A KEGG organism pathway
Organism: Acinetobacter baumannii 1656-2 (Prokaryotes > Bacteria > other Gammaproteobacteria > Acinetobacter)
The steps and any description are KEGG's general ones. This genome's genes are matched to them by orthology.

## Reaction sequence 1 (genes listed for only part of it)
(1) L-Tyrosine <=> 3-(4-Hydroxyphenyl)pyruvate. L-Tyrosine + 2-Oxoglutarate <=> 3-(4-Hydroxyphenyl)pyruvate + L-Glutamate (R00734, EC 2.6.1.1, 2.6.1.57, 2.6.1.9). Catalysed by aspartate aminotransferase: ABK1_2840; histidinol-phosphate aminotransferase: ABK1_0670; aromatic-amino-acid transaminase: ABK1_0109.
(2) 3-(4-Hydroxyphenyl)pyruvate => Homogentisate. 3-(4-Hydroxyphenyl)pyruvate + Oxygen <=> Homogentisate + CO2 (R02521, EC 1.13.11.27). Catalysed by 4-hydroxyphenylpyruvate dioxygenase: ABK1_3667.
(3) Homogentisate => 4-Maleylacetoacetate. Reaction R02519. No gene is listed for this step.
(4) 4-Maleylacetoacetate <=> 4-Fumarylacetoacetate (R03181, EC 5.2.1.2). Catalysed by maleylacetoacetate isomerase: ABK1_3664.
(5) 4-Fumarylacetoacetate => Acetoacetate + Fumarate. Acetoacetate + Fumarate <=> 4-Fumarylacetoacetate + H2O (R01364, EC 3.7.1.2). Catalysed by fumarylacetoacetase: ABK1_3663.

## Further reactions
- 5-Carboxymethyl-2-hydroxymuconate <=> 5-Carboxy-2-oxohept-3-enedioate (R04379, EC 5.3.3.10). Catalysed by 5-carboxymethyl-2-hydroxymuconate isomerase: ABK1_1441.
- 3,4-Dihydroxyphenylacetaldehyde => 3,4-Dihydroxyphenylacetate. 3,4-Dihydroxyphenylacetaldehyde + NAD+ + H2O <=> 3,4-Dihydroxyphenylacetate + NADH + H+ (R03300, EC 1.2.1.39). Catalysed by phenylacetaldehyde dehydrogenase: ABK1_2431.
- Tyramine => 4-Hydroxyphenylacetaldehyde. Tyramine + H2O + Oxygen <=> 4-Hydroxyphenylacetaldehyde + Ammonia + Hydrogen peroxide (R02382, EC 1.4.3.21). Catalysed by primary-amine oxidase: ABK1_2433.
- 4-Hydroxyphenylacetaldehyde <=> 4-Hydroxyphenylacetate. 4-Hydroxyphenylacetaldehyde + NAD+ + H2O <=> 4-Hydroxyphenylacetate + NADH + H+ (R02695, EC 1.2.1.39). Catalysed by phenylacetaldehyde dehydrogenase: ABK1_2431.
- 4-Hydroxyphenylacetate => 3,4-Dihydroxyphenylacetate. 4-Hydroxyphenylacetate + Oxygen + NADH + H+ <=> 3,4-Dihydroxyphenylacetate + NAD+ + H2O (R02698, EC 1.14.14.9). Catalysed by 4-hydroxyphenylacetate 3-hydroxylase, reductase component: ABK1_2436.
- Succinate semialdehyde => Succinate. Succinate semialdehyde + NAD+ + H2O <=> Succinate + NADH + H+ (R00713, EC 1.2.1.16). Catalysed by succinate-semialdehyde dehydrogenase / glutarate-semialdehyde dehydrogenase: ABK1_1816, ABK1_3526, ABK1_0844.
- Succinate semialdehyde => Succinate. Succinate semialdehyde + NADP+ + H2O <=> Succinate + NADPH + H+ (R00714, EC 1.2.1.16, 1.2.1.79). Catalysed by succinate-semialdehyde dehydrogenase / glutarate-semialdehyde dehydrogenase: ABK1_1816, ABK1_3526, ABK1_0844.
- Dopamine => 3,4-Dihydroxyphenylacetaldehyde. Dopamine + H2O + Oxygen <=> 3,4-Dihydroxyphenylacetaldehyde + Ammonia + Hydrogen peroxide (R04300, EC 1.4.3.21). Catalysed by primary-amine oxidase: ABK1_2433.
- 3,4-Dihydroxyphenylethyleneglycol <=> 3,4-Dihydroxymandelaldehyde. 3,4-Dihydroxyphenylethyleneglycol + NAD+ <=> 3,4-Dihydroxymandelaldehyde + NADH + H+ (R04880, EC 1.1.1.1). Catalysed by alcohol dehydrogenase: ABK1_3024, ABK1_1489; S-(hydroxymethyl)glutathione dehydrogenase / alcohol dehydrogenase: ABK1_2267; alcohol dehydrogenase: ABK1_1439.

This pathway is Tyrosine metabolism - Acinetobacter baumannii 1656-2.
KEGG pathway abx00350
Class: Metabolism > Amino acid metabolism
